L-methionine degradation I (to L-homocysteine) in an organism or community that the file does not name
Subsystem of bin_134 (David-Lee86/min-com-choc), a genome-scale metabolic model of an organism or community that the file does not name. It holds 3 reactions and 7 genes.

reaction | equation | compartment | EC | gene rule | PMID
ATP:L-methione S-adenosyltransferase | ATP + L-methionine + H2O -> S-adenosyl-L-methionine + phosphate + diphosphate | cytosol | - | (bin_134_contig398_6630_6920_-) or (bin_134_contig398_7634_7831_-) or (bin_134_contig398_7363_7551_-) | -
RXN-7605 | S-adenosyl-L-methionine + a demethylated methyl donor -> S-adenosyl-L-homocysteine + a methylated methyl donor + H+ | cytosol | - | - | -
S-Adenosyl-L-homocysteine hydrolase | S-adenosyl-L-homocysteine + H2O -> L-homocysteine + adenosine | cytosol | - | (bin_134_contig21_3017_3232_+) or (bin_134_contig21_3229_3369_+) or (bin_134_contig21_3456_3695_+) or (bin_134_contig21_3727_3966_+) | -

Genes: bin_134_contig398_6630_6920_-, bin_134_contig398_7634_7831_-, bin_134_contig398_7363_7551_-, bin_134_contig21_3017_3232_+, bin_134_contig21_3229_3369_+, bin_134_contig21_3456_3695_+, bin_134_contig21_3727_3966_+